Path2Models BMID000000141678: Valine, leucine and isoleucine biosynthesis
Organism: Rhodopseudomonas palustris (strain DX-1)
24 reactions and 31 genes.
The model assigns no subsystems; reactions are grouped by the KEGG pathway of their KEGG reaction, so a group may be only a fragment of its pathway. Arrows are two-way because the pipeline did not curate directions.

reaction | equation | compartment | EC | gene rule | PMID
R03898 | H2O + citraconate(2-) <-> D-erythro-3-methylmalate(2-) | intracellular | 4.2.1.35 | Rpdx1_0395 or Rpdx1_0400 | -
(2R,3S)-3-methylmalate:NAD+ oxidoreductase | NADH(2-) + CO(2) + 2-oxobutanoate <-> D-erythro-3-methylmalate(2-) + NAD(+) | intracellular | 1.1.1.85, 1.1.1.n5 | Rpdx1_0409 | -
3-Isopropylmalate:NAD+ oxidoreductase | H(+) + NADH(2-) + (2S)-2-isopropyl-3-oxosuccinate(2-) <-> NAD(+) + (2R,3S)-3-isopropylmalate(2-) | intracellular | 1.1.1.85 | Rpdx1_0409 or MetaCyc_GHQR_416_MONOMER | -
3-Isopropylmalate hydro-lyase | (2R,3S)-3-isopropylmalate(2-) <-> 2-isopropylmaleate(2-) + H2O | intracellular | 4.2.1.33 | Rpdx1_0395 or Rpdx1_0400 or MetaCyc_GHQR_402_MONOMER or MetaCyc_GHQR_407_MONOMER | -
2-Isopropylmalate hydro-lyase | (2S)-2-isopropylmalate(2-) <-> 2-isopropylmaleate(2-) + H2O | intracellular | 4.2.1.33 | Rpdx1_0395 or Rpdx1_0400 or MetaCyc_GHQR_402_MONOMER or MetaCyc_GHQR_407_MONOMER | -
L-leucine:NAD+ oxidoreductase (deaminating) | H(+) + NADH(2-) + NH4(+) + 4-methyl-2-oxopentanoate <-> L-leucine zwitterion + H2O + NAD(+) | intracellular | 1.4.1.9 | Rpdx1_4587 | -
L-Leucine:2-oxoglutarate aminotransferase | 4-methyl-2-oxopentanoate + L-glutamate <-> L-leucine zwitterion + 2-oxoglutarate | intracellular | 2.6.1.42, 2.6.1.6, 2.6.1.67 | Rpdx1_4587 or MetaCyc_GHQR_4638_MONOMER | -
L-Valine:2-oxoglutarate aminotransferase | 3-methyl-2-oxobutanoate + L-glutamate <-> L-valine zwitterion + 2-oxoglutarate | intracellular | 2.6.1.42, 2.6.1.6 | Rpdx1_4587 or MetaCyc_GHQR_4638_MONOMER | -
L-Isoleucine:2-oxoglutarate aminotransferase | 2-oxoglutarate + L-isoleucine zwitterion <-> (S)-3-methyl-2-oxovalerate + L-glutamate | intracellular | 2.6.1.42, 2.6.1.67 | Rpdx1_4587 or MetaCyc_GHQR_4638_MONOMER | -
(R)-2,3-Dihydroxy-3-methylpentanoate hydro-lyase | H2O + (S)-3-methyl-2-oxovalerate <-> (2R,3R)-2,3-dihydroxy-3-methylpentanoate | intracellular | 4.2.1.9 | Rpdx1_1902 or Rpdx1_3371 or Rpdx1_4059 or MetaCyc_GHQR_1925_MONOMER or MetaCyc_GHQR_3415_MONOMER or MetaCyc_GHQR_4107_MONOMER | -
(R)-2,3-Dihydroxy-3-methylpentanoate:NADP+ oxidoreductase (isomerizing) | H(+) + (R)-3-hydroxy-3-methyl-2-oxopentanoate + NADPH <-> (2R,3R)-2,3-dihydroxy-3-methylpentanoate + NADP(+) | intracellular | 1.1.1.86 | Rpdx1_3477 | -
(R)-2,3-Dihydroxy-3-methylbutanoate:NADP+ oxidoreductase (isomerizing) | H(+) + 3-hydroxy-3-methyl-2-oxobutanoate + NADPH <-> NADP(+) + 2,3-dihydroxy-3-methylbutanoate | intracellular | 1.1.1.86 | Rpdx1_3477 | -
2,3-Dihydroxy-3-methylbutanoate hydro-lyase | 2,3-dihydroxy-3-methylbutanoate <-> H2O + 3-methyl-2-oxobutanoate | intracellular | 4.2.1.9 | Rpdx1_1902 or Rpdx1_3371 or Rpdx1_4059 or MetaCyc_GHQR_1925_MONOMER or MetaCyc_GHQR_3415_MONOMER or MetaCyc_GHQR_4107_MONOMER | -
acetyl-CoA:3-methyl-2-oxobutanoate C-acetyltransferase (thioester-hydrolysing, carboxymethyl-forming) | H2O + acetyl-CoA(4-) + 3-methyl-2-oxobutanoate <-> H(+) + CoA + (2S)-2-isopropylmalate(2-) | intracellular | 2.3.3.13, 4.1.3.12 | Rpdx1_3463 or Rpdx1_3509 or MetaCyc_GHQR_3508_MONOMER or MetaCyc_GHQR_3554_MONOMER | -
L-Valine:pyruvate aminotransferase | 3-methyl-2-oxobutanoate + L-alanine zwitterion <-> L-valine zwitterion + pyruvate | intracellular | 2.6.1.66 | Rpdx1_4587 | -
pyruvate:2-oxobutanoate acetaldehydetransferase (decarboxylating) | H(+) + 2-oxobutanoate + pyruvate <-> (S)-2-hydroxy-2-ethyl-3-oxobutanoate + CO(2) | intracellular | 2.2.1.6, 4.1.3.18 | Rpdx1_1433 or Rpdx1_1581 or Rpdx1_2443 or Rpdx1_2745 or Rpdx1_3481 or Rpdx1_3482 or Rpdx1_3508 or Rpdx1_3904 or MetaCyc_GHQR_3526_MONOMER | -
(S)-2-Aceto-2-hydroxybutanoate:NADP+ oxidoreductase (isomerizing) | (S)-2-hydroxy-2-ethyl-3-oxobutanoate <-> (R)-3-hydroxy-3-methyl-2-oxopentanoate | intracellular | 1.1.1.86, 5.4.99.3 | Rpdx1_3477 | -
pyruvate:pyruvate acetaldehydetransferase (decarboxylating) | H(+) + 2 pyruvate <-> CO(2) + 2-acetyllactate | intracellular | 2.2.1.6, 4.1.3.18 | Rpdx1_1433 or Rpdx1_1581 or Rpdx1_2443 or Rpdx1_2745 or Rpdx1_3481 or Rpdx1_3482 or Rpdx1_3508 or Rpdx1_3904 or MetaCyc_GHQR_3526_MONOMER | -
2-Acetolactate methylmutase | 3-hydroxy-3-methyl-2-oxobutanoate <-> 2-acetyllactate | intracellular | 1.1.1.86, 5.4.99.3 | Rpdx1_3477 | -
R01652 | H(+) + (2S)-2-isopropyl-3-oxosuccinate(2-) <-> CO(2) + 4-methyl-2-oxopentanoate | intracellular | 1.1.1.85 | Rpdx1_0409 | -
L-Valine:NAD+ oxidoreductase(deaminating) | H(+) + NADH(2-) + NH4(+) + 3-methyl-2-oxobutanoate <-> L-valine zwitterion + H2O + NAD(+) | intracellular | 1.4.1.23, 1.4.1.9 | Rpdx1_4587 | -
L-Isoleucine:NAD+ oxidoreductase(deaminating) | H2O + L-isoleucine zwitterion + NAD(+) <-> H(+) + NADH(2-) + NH4(+) + (S)-3-methyl-2-oxovalerate | intracellular | 1.4.1.9 | Rpdx1_4587 | -
L-threonine ammonia-lyase (2-oxobutanoate-forming) | NH4(+) + 2-oxobutanoate <-> L-threonine zwitterion | intracellular | 4.3.1.19 | Rpdx1_0900 or Rpdx1_4226 or MetaCyc_GHQR_4275_MONOMER | -
(R)-2-Methylmalate hydro-lyase | H2O + citraconate(2-) <-> D-citramalate(2-) | intracellular | 4.2.1.35 | Rpdx1_0395 or Rpdx1_0400 | -

Genes: Rpdx1_0900, Rpdx1_4226, MetaCyc_GHQR_4275_MONOMER, Rpdx1_4587, MetaCyc_GHQR_4638_MONOMER, Rpdx1_0395, Rpdx1_0400, Rpdx1_0409, Rpdx1_3477, MetaCyc_GHQR_402_MONOMER, MetaCyc_GHQR_407_MONOMER, MetaCyc_GHQR_416_MONOMER, Rpdx1_3463, Rpdx1_3509, MetaCyc_GHQR_3508_MONOMER, MetaCyc_GHQR_3554_MONOMER, Rpdx1_1902, Rpdx1_3371, Rpdx1_4059, MetaCyc_GHQR_1925_MONOMER, MetaCyc_GHQR_3415_MONOMER, MetaCyc_GHQR_4107_MONOMER, Rpdx1_1433, Rpdx1_1581, Rpdx1_2443, Rpdx1_2745, Rpdx1_3481, Rpdx1_3482, Rpdx1_3508, Rpdx1_3904, MetaCyc_GHQR_3526_MONOMER